# Nucleotide metabolism - Lutzomyia longipalpis
KEGG pathway lll01232
Organism: Lutzomyia longipalpis (Eukaryotes > Animals > Insects > Diptera)
Derived from the reference map by orthology, which does not show that the pathway is active here.
Only part of this genome's gene assignments is listed here.
Class: Pathway map

Adenine ribonucleotide degradation, AMP => Urate (module M00958, complete in this genome)
(1) AMP => IMP. AMP + H2O <=> IMP + Ammonia (R00181, EC 3.5.4.6). Catalysed by AMP deaminase: 129790845.
(2) IMP => Inosine. IMP + H2O <=> Inosine + Orthophosphate (R01126, EC 3.1.3.5). Catalysed by 5'-nucleotidase: 129796104.
(3) From the substrate of step 1: AMP => Adenosine. AMP + H2O <=> Adenosine + Orthophosphate (R00183, EC 3.1.3.5). Catalysed by 5'-nucleotidase: 129796104.
(4) Adenosine => Inosine. Adenosine + H2O <=> Inosine + Ammonia (R01560, EC 3.5.4.4). Catalysed by adenosine deaminase CECR1: 129788062.
(5) Inosine <=> Hypoxanthine. Inosine + Orthophosphate <=> Hypoxanthine + alpha-D-Ribose 1-phosphate (R01863, EC 2.4.2.1). Catalysed by purine-nucleoside phosphorylase: 129793103.
(6) Hypoxanthine => Xanthine. Hypoxanthine + NAD+ + H2O <=> Xanthine + NADH + H+ (R01768, EC 1.17.1.4). Catalysed by xanthine dehydrogenase/oxidase: 129788946, ry (129788947), 129791793, 129792085, 129792324, 129795452. Alternatively: Hypoxanthine + Oxygen + H2O <=> Xanthine + Hydrogen peroxide (R01769, EC 1.17.3.2). Catalysed by xanthine dehydrogenase/oxidase: 129788946, ry, 129791793, 129792085, 129792324, 129795452.
(7) Xanthine => Urate. Xanthine + NAD+ + H2O <=> Urate + NADH + H+ (R02103, EC 1.17.1.4). Catalysed by xanthine dehydrogenase/oxidase: 129788946, ry, 129791793, 129792085, 129792324, 129795452. Alternatively: Xanthine + H2O + Oxygen <=> Urate + Hydrogen peroxide (R02107, EC 1.17.3.2). Catalysed by xanthine dehydrogenase/oxidase: 129788946, ry, 129791793, 129792085, 129792324, 129795452.

Pyrimidine deoxyribonucleotide biosynthesis, UDP => dTTP (module M00938, complete in this genome)
(1) UDP <=> dUDP. dUDP + Thioredoxin disulfide + H2O <=> Thioredoxin + UDP (R02018, EC 1.17.4.1). Catalysed by ribonucleoside-diphosphate reductase subunit M1: RnrL (129789319); ribonucleoside-diphosphate reductase subunit M2: RnrS (129792121).
(2) dUDP <=> dUTP. Reaction R02331.
(3) dUTP => dUMP. dUTP + H2O <=> dUMP + Diphosphate (R02100, EC 3.6.1.23). Catalysed by dUTP diphosphatase: dUTPase (129794217).
(4) dUMP => dTMP. dUMP + 5,10-Methylenetetrahydrofolate <=> Dihydrofolate + dTMP (R02101, EC 2.1.1.45). Catalysed by thymidylate synthase: 129796419.
(5) dTMP => dTDP. ATP + dTMP <=> ADP + dTDP (R02094, EC 2.7.4.9). Catalysed by dTMP kinase: 129791512.
(6) dTDP <=> dTTP. Reaction R02093.

Adenine ribonucleotide biosynthesis, IMP => ADP,ATP (module M00049, complete in this genome)
(1) IMP => N6-(1,2-Dicarboxyethyl)-AMP. Reaction R01135.
(2) N6-(1,2-Dicarboxyethyl)-AMP => AMP. N6-(1,2-Dicarboxyethyl)-AMP <=> Fumarate + AMP (R01083, EC 4.3.2.2). Catalysed by adenylosuccinate lyase: Adsl (129792943).
(3) AMP <=> ADP. ATP + AMP <=> 2 ADP (R00127, EC 2.7.4.3). Catalysed by adenylate kinase: Ak6 (129789966). Alternatively: Nucleoside triphosphate + AMP <=> NDP + ADP (R00333, EC 2.7.4.10). Catalysed by nucleoside-triphosphate--adenylate kinase: Ak3 (129791378).
(4) ADP <=> ATP. Reaction R00331.

Guanine ribonucleotide degradation, GMP => Urate (module M00959, complete in this genome)
(1) GMP => Guanosine. GMP + H2O <=> Guanosine + Orthophosphate (R01227, EC 3.1.3.5). Catalysed by 5'-nucleotidase: 129796104.
(2) Guanosine <=> Guanine. Guanosine + Orthophosphate <=> Guanine + alpha-D-Ribose 1-phosphate (R02147, EC 2.4.2.1). Catalysed by purine-nucleoside phosphorylase: 129793103.
(3) Guanine => Xanthine. Guanine + H2O <=> Xanthine + Ammonia (R01676, EC 3.5.4.3). Catalysed by guanine deaminase: DhpD (129786468).
(4) Xanthine => Urate. Reaction R02103 (129788946, ry, 129791793, 129792085, 129792324, 129795452), as in step 7 of module M00958. Alternatively: Reaction R02107 (129788946, ry, 129791793, 129792085, 129792324, 129795452), as in step 7 of module M00958.

Guanine ribonucleotide biosynthesis, IMP => GDP,GTP (module M00050, partly present)
(1) IMP => Xanthosine 5'-phosphate. IMP + NAD+ + H2O <=> Xanthosine 5'-phosphate + NADH + H+ (R01130, EC 1.1.1.205). Catalysed by IMP dehydrogenase: ras (129791880).
(2) Xanthosine 5'-phosphate => GMP. ATP + Xanthosine 5'-phosphate + Ammonia <=> AMP + Diphosphate + GMP (R01230, EC 6.3.5.2). Catalysed by GMP synthase (glutamine-hydrolysing): bur (129790189). Alternatively: ATP + Xanthosine 5'-phosphate + L-Glutamine + H2O <=> AMP + Diphosphate + GMP + L-Glutamate (R01231, EC 6.3.5.2). Catalysed by GMP synthase (glutamine-hydrolysing): bur.
(3) GMP <=> GDP. ATP + GMP <=> ADP + GDP (R00332, EC 2.7.4.8). Catalysed by guanylate kinase: 129795175.
(4) GDP <=> GTP. Reaction R00330.

Deoxyribonucleotide biosynthesis, ADP/GDP/CDP/UDP => dATP/dGTP/dCTP/dUTP (module M00053, partly present)
(1) ADP => dADP. dADP + Thioredoxin disulfide + H2O <=> Thioredoxin + ADP (R02017, EC 1.17.4.1). Catalysed by ribonucleoside-diphosphate reductase subunit M1: RnrL; ribonucleoside-diphosphate reductase subunit M2: RnrS.
(2) dADP <=> dATP. Reaction R01137.
(3) New starting compound: GDP => dGDP. dGDP + Thioredoxin disulfide + H2O <=> GDP + Thioredoxin (R02019, EC 1.17.4.1). Catalysed by ribonucleoside-diphosphate reductase subunit M1: RnrL; ribonucleoside-diphosphate reductase subunit M2: RnrS.
(4) dGDP <=> dGTP. Reaction R01857.
(5) New starting compound: CDP => dCDP. dCDP + Thioredoxin disulfide + H2O <=> Thioredoxin + CDP (R02024, EC 1.17.4.1). Catalysed by ribonucleoside-diphosphate reductase subunit M1: RnrL; ribonucleoside-diphosphate reductase subunit M2: RnrS.
(6) dCDP <=> dCTP. Reaction R02326.
(7) New starting compound: UDP <=> dUDP. Reaction R02018 (RnrL, RnrS), as in step 1 of module M00938.
(8) dUDP <=> dUTP. Reaction R02331.

Pyrimidine ribonucleotide biosynthesis, UMP => UDP/UTP,CDP/CTP (module M00052, partly present)
(1) UMP <=> UDP. ATP + UMP <=> ADP + UDP (R00158, EC 2.7.4.14). Catalysed by UMP-CMP kinase: Dak1 (129786337).
(2) UDP <=> UTP. Reaction R00156.
(3) UTP => CTP. ATP + UTP + Ammonia <=> ADP + Orthophosphate + CTP (R00571, EC 6.3.4.2). Catalysed by CTP synthase: Ctps (129791537). Alternatively: ATP + UTP + L-Glutamine + H2O <=> ADP + Orthophosphate + CTP + L-Glutamate (R00573, EC 6.3.4.2). Catalysed by CTP synthase: Ctps.
(4) CTP <=> CDP. Reaction R00570.

Further reactions
- Adenine <=> AMP. AMP + Diphosphate <=> Adenine + 5-Phospho-alpha-D-ribose 1-diphosphate (R00190, EC 2.4.2.7). Catalysed by adenine phosphoribosyltransferase: Aprt (129792990).
- GDP => GMP. GDP + H2O <=> GMP + Orthophosphate (R00328, EC 3.6.1.6). Catalysed by ectonucleoside triphosphate diphosphohydrolase 5/6: NTPase (129790605); soluble calcium-activated nucleotidase 1: 129786475.
- Deoxyguanosine => dGMP. ATP + Deoxyguanosine <=> ADP + dGMP (R01967, EC 2.7.1.145). Catalysed by deoxynucleoside kinase: 129787213.
- dGMP => Deoxyguanosine. dGMP + H2O <=> Deoxyguanosine + Orthophosphate (R01968, EC 3.1.3.5, 3.1.3.89). Catalysed by 5'-deoxynucleotidase: 129790987; 5'-nucleotidase: 129796104.
- Deoxyguanosine <=> Guanine. Deoxyguanosine + Orthophosphate <=> Guanine + 2-Deoxy-D-ribose 1-phosphate (R01969, EC 2.4.2.1). Catalysed by purine-nucleoside phosphorylase: 129793103.
- dGMP <=> dGDP. ATP + dGMP <=> ADP + dGDP (R02090, EC 2.7.4.8). Catalysed by guanylate kinase: 129795175.
- UMP => Uridine. UMP + H2O <=> Uridine + Orthophosphate (R00963, EC 3.1.3.5). Catalysed by 5'-nucleotidase: 129796104.
- Uridine <=> Uracil. Uridine + Orthophosphate <=> Uracil + alpha-D-Ribose 1-phosphate (R01876, EC 2.4.2.3). Catalysed by uridine phosphorylase: 129786686.
- CMP => Cytidine. CMP + H2O <=> Cytidine + Orthophosphate (R00511, EC 3.1.3.5). Catalysed by 5'-nucleotidase: 129796104.
- CMP <=> CDP. ATP + CMP <=> ADP + CDP (R00512, EC 2.7.4.14). Catalysed by UMP-CMP kinase: Dak1.
- Cytidine => Uridine. Cytidine + H2O <=> Uridine + Ammonia (R01878, EC 3.5.4.5). Catalysed by cytidine deaminase: 129790748.
- dCMP => dUMP. dCMP + H2O <=> dUMP + Ammonia (R01663, EC 3.5.4.12). Catalysed by dCMP deaminase: 129795710.
- dUMP => dUDP. ATP + dUMP <=> ADP + dUDP (R02098, EC 2.7.4.9). Catalysed by dTMP kinase: 129791512.
- dUMP => Deoxyuridine. dUMP + H2O <=> Deoxyuridine + Orthophosphate (R02102, EC 3.1.3.5, 3.1.3.89). Catalysed by 5'-deoxynucleotidase: 129790987; 5'-nucleotidase: 129796104.
- Deoxyuridine => dUMP. ATP + Deoxyuridine <=> ADP + dUMP (R02099, EC 2.7.1.145). Catalysed by deoxynucleoside kinase: 129787213.
- dCMP => Deoxycytidine. dCMP + H2O <=> Deoxycytidine + Orthophosphate (R01664, EC 3.1.3.5, 3.1.3.89). Catalysed by 5'-deoxynucleotidase: 129790987; 5'-nucleotidase: 129796104.
- Deoxycytidine => dCMP. ATP + Deoxycytidine <=> ADP + dCMP (R01666, EC 2.7.1.145). Catalysed by deoxynucleoside kinase: 129787213.
- dCMP <=> dCDP. ATP + dCMP <=> ADP + dCDP (R01665, EC 2.7.4.14). Catalysed by UMP-CMP kinase: Dak1.
- Deoxycytidine => Deoxyuridine. Deoxycytidine + H2O <=> Deoxyuridine + Ammonia (R02485, EC 3.5.4.5). Catalysed by cytidine deaminase: 129790748.
- dTMP => Thymidine. dTMP + H2O <=> Thymidine + Orthophosphate (R01569, EC 3.1.3.5, 3.1.3.89). Catalysed by 5'-deoxynucleotidase: 129790987; 5'-nucleotidase: 129796104.
- Thymidine => dTMP. ATP + Thymidine <=> ADP + dTMP (R01567, EC 2.7.1.145). Catalysed by deoxynucleoside kinase: 129787213.
- Adenosine <=> AMP. ATP + Adenosine <=> ADP + AMP (R00185, EC 2.7.1.20). Catalysed by adenosine kinase: Adk3 (129793573).
- Adenosine <=> Adenine. Adenosine + Orthophosphate <=> Adenine + alpha-D-Ribose 1-phosphate (R01561, EC 2.4.2.1). Catalysed by purine-nucleoside phosphorylase: 129793103.
- Xanthosine 5'-phosphate => Xanthosine. Xanthosine 5'-phosphate + H2O <=> Xanthosine + Orthophosphate (R02719, EC 3.1.3.5). Catalysed by 5'-nucleotidase: 129796104.
- Xanthosine <=> Xanthine. Xanthosine + Orthophosphate <=> Xanthine + alpha-D-Ribose 1-phosphate (R02297, EC 2.4.2.1). Catalysed by purine-nucleoside phosphorylase: 129793103.
- ATP => ADP. ATP + H2O <=> ADP + Orthophosphate (R00086, EC 3.6.1.15). Catalysed by nucleoside-triphosphatase: 129791984.
- XTP => Xanthosine 5'-phosphate. XTP + H2O <=> Xanthosine 5'-phosphate + Diphosphate (R02720, EC 3.6.1.66). Catalysed by XTP/dITP diphosphohydrolase: 129790391.
- dITP => 2'-Deoxyinosine 5'-phosphate. dITP + H2O <=> 2'-Deoxyinosine 5'-phosphate + Diphosphate (R03531, EC 3.6.1.66). Catalysed by XTP/dITP diphosphohydrolase: 129790391.
- 2'-Deoxyinosine 5'-phosphate => Deoxyinosine. 2'-Deoxyinosine 5'-phosphate + H2O <=> Deoxyinosine + Orthophosphate (R12958, EC 3.1.3.5, 3.1.3.89). Catalysed by 5'-deoxynucleotidase: 129790987; 5'-nucleotidase: 129796104.
- Deoxyinosine <=> Hypoxanthine. Deoxyinosine + Orthophosphate <=> Hypoxanthine + 2-Deoxy-D-ribose 1-phosphate (R02748, EC 2.4.2.1). Catalysed by purine-nucleoside phosphorylase: 129793103.
- IDP => IMP. IDP + H2O <=> IMP + Orthophosphate (R00961, EC 3.6.1.6). Catalysed by ectonucleoside triphosphate diphosphohydrolase 5/6: NTPase; soluble calcium-activated nucleotidase 1: 129786475.
- dAMP <=> dADP. ATP + dAMP <=> ADP + dADP (R01547, EC 2.7.4.3). Catalysed by adenylate kinase: Ak6.
- dAMP => Deoxyadenosine. dAMP + H2O <=> Deoxyadenosine + Orthophosphate (R02088, EC 3.1.3.5, 3.1.3.89). Catalysed by 5'-deoxynucleotidase: 129790987; 5'-nucleotidase: 129796104.
- Deoxyadenosine => dAMP. ATP + Deoxyadenosine <=> ADP + dAMP (R02089, EC 2.7.1.145). Catalysed by deoxynucleoside kinase: 129787213.
- Deoxyadenosine => Deoxyinosine. Deoxyadenosine + H2O <=> Deoxyinosine + Ammonia (R02556, EC 3.5.4.4). Catalysed by adenosine deaminase CECR1: 129788062.
- Deoxyadenosine <=> Adenine. Deoxyadenosine + Orthophosphate <=> Adenine + 2-Deoxy-D-ribose 1-phosphate (R02557, EC 2.4.2.1). Catalysed by purine-nucleoside phosphorylase: 129793103.

Modules complete in this genome
- Adenine ribonucleotide biosynthesis, IMP => ADP,ATP (M00049)
- Pyrimidine deoxyribonucleotide biosynthesis, UDP => dTTP (M00938)
- Guanine ribonucleotide degradation, GMP => Urate (M00959)
- Adenine ribonucleotide degradation, AMP => Urate (M00958)
